Pathway: Biosynthesis of cofactors - Bacillus aerius (part 2 of 2)
KEGG pathway baei01240
Organism: Bacillus aerius (Prokaryotes > Bacteria > Bacilli > Bacillus)
Derived from the reference map by orthology, which does not show that the pathway is active here.

[Lipoic acid biosynthesis, animals and bacteria, octanoyl-ACP => dihydrolipoyl-H => dihydrolipoyl-E2 (module M00883, complete in this genome)]
Step 2: [Glycine cleavage system H]-N6-octanoyl-L-lysine => Dihydrolipoylprotein. [Glycine cleavage system H]-N6-octanoyl-L-lysine + [Fe-S] cluster scaffold protein carrying a [4Fe-4S]2+ cluster + 2 S-Adenosyl-L-methionine + 2 Reduced [2Fe-2S] ferredoxin + 8 H+ <=> Dihydrolipoylprotein + [Fe-S] cluster scaffold protein + 2 Hydrogen sulfide + 4 Fe2+ + 2 L-Methionine + 2 5'-Deoxyadenosine + 2 Oxidized [2Fe-2S] ferredoxin (R12424, EC 2.8.1.8). Catalysed by lipoyl synthase: lipA (RE735_04425).
Step 3: Dihydrolipoylprotein => Enzyme N6-(dihydrolipoyl)lysine. Dihydrolipoylprotein + Lipoyl-carrier protein E2 <=> Glycine cleavage system H + Enzyme N6-(dihydrolipoyl)lysine (R12432, EC 2.3.1.204). Catalysed by lipoyl-[GcvH]:protein N-lipoyltransferase: RE735_02240.

[Heme biosynthesis, plants and bacteria, glutamate => heme (module M00121, partly present)]
Step 1: L-Glutamate => L-Glutamyl-tRNA(Glu). tRNA(Glu) + L-Glutamate + ATP <=> L-Glutamyl-tRNA(Glu) + Diphosphate + AMP (R05578, EC 6.1.1.24). Catalysed by nondiscriminating glutamyl-tRNA synthetase: gltX (RE735_18490).
Step 2: L-Glutamyl-tRNA(Glu) => (S)-4-Amino-5-oxopentanoate. Reaction R04109 (hemA), as in step 1 of module M00926.
Step 3: (S)-4-Amino-5-oxopentanoate => 5-Aminolevulinate. Reaction R02272 (hemL, RE735_15190), as in step 2 of module M00926.
Step 4: 5-Aminolevulinate => Porphobilinogen. Reaction R00036 (hemB), as in step 3 of module M00926.
Step 5: Porphobilinogen => Hydroxymethylbilane. Reaction R00084 (hemC), as in step 4 of module M00926.
Step 6: Hydroxymethylbilane => Uroporphyrinogen III. Reaction R03165 (RE735_07215, RE735_10655), as in step 5 of module M00926.
Step 7: Uroporphyrinogen III => Coproporphyrinogen III. Reaction R03197 (hemE), as in step 6 of module M00926.
Step 8: Coproporphyrinogen III => Protoporphyrinogen IX. Coproporphyrinogen III + 2 S-Adenosyl-L-methionine <=> Protoporphyrinogen IX + 2 CO2 + 2 L-Methionine + 2 5'-Deoxyadenosine (R06895, EC 1.3.98.3). Catalysed by oxygen-independent coproporphyrinogen III oxidase: hemW (RE735_08285), RE735_14585.
Step 9: Protoporphyrinogen IX => Protoporphyrin. Protoporphyrinogen IX + 3 Oxygen <=> Protoporphyrin + 3 Hydrogen peroxide (R03222, EC 1.3.3.4). Catalysed by protoporphyrinogen/coproporphyrinogen III oxidase: hemY.
Step 10: Protoporphyrin => Heme. Protoporphyrin + Fe2+ <=> Heme + 2 H+ (R00310, EC 4.98.1.1). Catalysed by protoporphyrin/coproporphyrin ferrochelatase: hemH.

[Pimeloyl-ACP biosynthesis, BioC-BioH pathway, malonyl-ACP => pimeloyl-ACP (module M00572, partly present)]
Step 1: Malonyl-[acyl-carrier protein] => Malonyl-[acp] methyl ester. Reaction R09543. No gene is listed for this step.
Step 2: Malonyl-[acp] methyl ester => 3-Ketoglutaryl-[acp] methyl ester. Malonyl-[acp] methyl ester + Malonyl-[acyl-carrier protein] <=> 3-Ketoglutaryl-[acp] methyl ester + CO2 + Acyl-carrier protein (R10115, EC 2.3.1.179). Catalysed by 3-oxoacyl-[acyl-carrier-protein] synthase II: fabF (RE735_13945).
Step 3: 3-Ketoglutaryl-[acp] methyl ester => 3-Hydroxyglutaryl-[acp] methyl ester. 3-Ketoglutaryl-[acp] methyl ester + NADPH + H+ <=> 3-Hydroxyglutaryl-[acp] methyl ester + NADP+ (R10116, EC 1.1.1.100). Catalysed by 3-oxoacyl-[acyl-carrier protein] reductase: RE735_06515, RE735_11370, fabG (RE735_11885), RE735_12945.
Step 4: 3-Hydroxyglutaryl-[acp] methyl ester => Enoylglutaryl-[acp] methyl ester. 3-Hydroxyglutaryl-[acp] methyl ester <=> Enoylglutaryl-[acp] methyl ester + H2O (R10117, EC 4.2.1.59). Catalysed by 3-hydroxyacyl-[acyl-carrier-protein] dehydratase: fabZ (RE735_02755).
Step 5: Enoylglutaryl-[acp] methyl ester => Glutaryl-[acp] methyl ester. Enoylglutaryl-[acp] methyl ester + NADPH + H+ <=> Glutaryl-[acp] methyl ester + NADP+ (R10118, EC 1.3.1.10). Catalysed by enoyl-[acyl-carrier protein] reductase I: fabI (RE735_13740).
Step 6: Glutaryl-[acp] methyl ester => 3-Ketopimeloyl-[acp] methyl ester. Glutaryl-[acp] methyl ester + Malonyl-[acyl-carrier protein] <=> 3-Ketopimeloyl-[acp] methyl ester + CO2 + Acyl-carrier protein (R10119, EC 2.3.1.179). Catalysed by 3-oxoacyl-[acyl-carrier-protein] synthase II: fabF.
Step 7: 3-Ketopimeloyl-[acp] methyl ester => 3-Hydroxypimeloyl-[acp] methyl ester. 3-Ketopimeloyl-[acp] methyl ester + NADPH + H+ <=> 3-Hydroxypimeloyl-[acp] methyl ester + NADP+ (R10120, EC 1.1.1.100). Catalysed by 3-oxoacyl-[acyl-carrier protein] reductase: RE735_06515, RE735_11370, fabG, RE735_12945.
Step 8: 3-Hydroxypimeloyl-[acp] methyl ester => Enoylpimeloyl-[acp] methyl ester. 3-Hydroxypimeloyl-[acp] methyl ester <=> Enoylpimeloyl-[acp] methyl ester + H2O (R10121, EC 4.2.1.59). Catalysed by 3-hydroxyacyl-[acyl-carrier-protein] dehydratase: fabZ.
Step 9: Enoylpimeloyl-[acp] methyl ester => Pimeloyl-[acyl-carrier protein] methyl ester. Enoylpimeloyl-[acp] methyl ester + NADPH + H+ <=> Pimeloyl-[acyl-carrier protein] methyl ester + NADP+ (R10122, EC 1.3.1.10). Catalysed by enoyl-[acyl-carrier protein] reductase I: fabI.
Step 10: Pimeloyl-[acyl-carrier protein] methyl ester => Pimeloyl-[acyl-carrier protein]. Reaction R09725. No gene is listed for this step.

[Thiamine biosynthesis, prokaryotes, AIR (+ DXP/glycine) => TMP/TPP (module M00895, partly present)]
Step 1: Sulfur-carrier protein => Adenylyl-[sulfur-carrier protein]. Sulfur-carrier protein + ATP <=> Adenylyl-[sulfur-carrier protein] + Diphosphate (R07459, EC 2.7.7.73). Catalysed by sulfur carrier protein ThiS adenylyltransferase: RE735_13750.
Step 2: Adenylyl-[sulfur-carrier protein] => Thiocarboxy-[sulfur-carrier protein]. [Enzyme]-S-sulfanylcysteine + Adenylyl-[sulfur-carrier protein] + Reduced acceptor <=> AMP + Thiocarboxy-[sulfur-carrier protein] + [Enzyme]-cysteine + Acceptor (R07461, EC 2.8.1.4). Catalysed by tRNA uracil 4-sulfurtransferase: thiI (RE735_06365).
Step 3: New starting compound: Glycine => Iminoglycine. Glycine + Oxygen <=> Iminoglycine + Hydrogen peroxide (R07463, EC 1.4.3.19). Catalysed by glycine oxidase: thiO (RE735_13765).
Step 4: 1-Deoxy-D-xylulose 5-phosphate + Iminoglycine + Thiocarboxy-[sulfur-carrier protein] => 2-[(2R,5Z)-2-Carboxy-4-methylthiazol-5(2H)-ylidene]ethyl phosphate. 1-Deoxy-D-xylulose 5-phosphate + Iminoglycine + Thiocarboxy-[sulfur-carrier protein] <=> 2-[(2R,5Z)-2-Carboxy-4-methylthiazol-5(2H)-ylidene]ethyl phosphate + Sulfur-carrier protein + 2 H2O (R10247, EC 2.8.1.10). Catalysed by thiazole synthase: RE735_13755.
Step 5: 2-[(2R,5Z)-2-Carboxy-4-methylthiazol-5(2H)-ylidene]ethyl phosphate <=> 2-(2-Carboxy-4-methylthiazol-5-yl)ethyl phosphate (R09977, EC 5.3.99.10). Catalysed by thiazole tautomerase (transcriptional regulator TenI): tenI (RE735_13770).
Step 6: New starting compound: Aminoimidazole ribotide => 4-Amino-2-methyl-5-(phosphooxymethyl)pyrimidine. Reaction R03472. No gene is listed for this step.
Step 7: 4-Amino-2-methyl-5-(phosphooxymethyl)pyrimidine => 4-Amino-5-hydroxymethyl-2-methylpyrimidine diphosphate. ATP + 4-Amino-2-methyl-5-(phosphooxymethyl)pyrimidine <=> ADP + 4-Amino-5-hydroxymethyl-2-methylpyrimidine diphosphate (R04509, EC 2.7.4.7). Catalysed by hydroxymethylpyrimidine/phosphomethylpyrimidine kinase: thiD (RE735_13745).
Step 8: 4-Amino-5-hydroxymethyl-2-methylpyrimidine diphosphate + 2-(2-Carboxy-4-methylthiazol-5-yl)ethyl phosphate => Thiamin monophosphate. 4-Amino-5-hydroxymethyl-2-methylpyrimidine diphosphate + 2-(2-Carboxy-4-methylthiazol-5-yl)ethyl phosphate <=> Thiamin monophosphate + Diphosphate + CO2 (R10712, EC 2.5.1.3). Catalysed by thiamine-phosphate pyrophosphorylase: thiE (RE735_01875).
Step 9: Thiamin monophosphate => Thiamin diphosphate. ATP + Thiamin monophosphate <=> ADP + Thiamin diphosphate (R00617, EC 2.7.4.16). Catalysed by thiamine-monophosphate kinase: thiL (RE735_16360).

[De novo pyrimidine biosynthesis, glutamine (+ PRPP) => UMP (module M00051, partly present)]
Step 1: L-Glutamine => Carbamoyl phosphate. 2 ATP + L-Glutamine + HCO3- + H2O <=> 2 ADP + Orthophosphate + L-Glutamate + Carbamoyl phosphate (R00575, EC 6.3.5.5). Catalysed by carbamoyl-phosphate synthase large subunit: carB (RE735_12085), RE735_14000; carbamoyl-phosphate synthase small subunit: RE735_12090, RE735_14005.
Step 2: Carbamoyl phosphate => N-Carbamoyl-L-aspartate. Carbamoyl phosphate + L-Aspartate <=> Orthophosphate + N-Carbamoyl-L-aspartate (R01397, EC 2.1.3.2). Catalysed by aspartate carbamoyltransferase catalytic subunit: RE735_12100.
Step 3: N-Carbamoyl-L-aspartate => (S)-Dihydroorotate. (S)-Dihydroorotate + H2O <=> N-Carbamoyl-L-aspartate (R01993, EC 3.5.2.3). Catalysed by dihydroorotase: RE735_12095.
Step 4: (S)-Dihydroorotate => Orotate. (S)-Dihydroorotate + NAD+ <=> Orotate + H+ + NADH (R01869, EC 1.3.1.14). Catalysed by dihydroorotate dehydrogenase electron transfer subunit: RE735_12080; dihydroorotate dehydrogenase (NAD+) catalytic subunit: RE735_12075.
Step 5: Orotate + 5-Phospho-alpha-D-ribose 1-diphosphate => Orotidine 5'-phosphate. Orotidine 5'-phosphate + Diphosphate <=> Orotate + 5-Phospho-alpha-D-ribose 1-diphosphate (R01870, EC 2.4.2.10). Catalysed by orotate phosphoribosyltransferase: pyrE (RE735_12065).
Step 6: Orotidine 5'-phosphate => UMP. Orotidine 5'-phosphate <=> UMP + CO2 (R00965, EC 4.1.1.23). Catalysed by orotidine-5'-phosphate decarboxylase: pyrF (RE735_12070).

[Further reactions]
2-Methoxy-6-all-trans-polyprenyl-1,4-benzoquinol => 5-Methoxy-2-methyl-3-(all-trans-polyprenyl)benzene-1,4-diol. S-Adenosyl-L-methionine + 2-Methoxy-6-all-trans-polyprenyl-1,4-benzoquinol <=> S-Adenosyl-L-homocysteine + 5-Methoxy-2-methyl-3-(all-trans-polyprenyl)benzene-1,4-diol (R09737, EC 2.1.1.201). Catalysed by demethylmenaquinone methyltransferase / 2-methoxy-6-polyprenyl-1,4-benzoquinol methylase: RE735_09685.
Cob(II)yrinate a,c diamide => Adenosyl cobyrinate a,c diamide. 2 ATP + 2 Cob(II)yrinate a,c diamide + [Reduced NADPH---hemoprotein reductase] <=> 2 Triphosphate + 2 Adenosyl cobyrinate a,c diamide + [Oxidized NADPH---hemoprotein reductase] (R12184, EC 2.5.1.17). Catalysed by cob(I)alamin adenosyltransferase: RE735_04110.
D-Fructose 6-phosphate => D-Mannose 6-phosphate. D-Mannose 6-phosphate <=> D-Fructose 6-phosphate (R00772, EC 5.3.1.8). Catalysed by mannose-6-phosphate isomerase: manA (RE735_02980).
D-Glucose 1-phosphate => UDP-glucose. UTP + D-Glucose 1-phosphate <=> Diphosphate + UDP-glucose (R00289, EC 2.7.7.9). Catalysed by UTP--glucose-1-phosphate uridylyltransferase: galU (RE735_03030), galU (RE735_10665).
UDP-glucose => UDP-glucuronate. UDP-glucose + H2O + 2 NAD+ <=> UDP-glucuronate + 2 NADH + 2 H+ (R00286, EC 1.1.1.22). Catalysed by UDPglucose 6-dehydrogenase: RE735_02800, RE735_03085.
2-Oxo-3-hydroxy-4-phosphobutanoate <=> O-Phospho-4-hydroxy-L-threonine. O-Phospho-4-hydroxy-L-threonine + 2-Oxoglutarate <=> 2-Oxo-3-hydroxy-4-phosphobutanoate + L-Glutamate (R05085, EC 2.6.1.52). Catalysed by phosphoserine aminotransferase: serC (RE735_14485).
Thiamin monophosphate => Thiamine. Thiamin monophosphate + H2O <=> Thiamine + Orthophosphate (R02135, EC 3.1.3.1). Catalysed by alkaline phosphatase: RE735_14745.
Thiamine => Thiamin diphosphate. ATP + Thiamine <=> AMP + Thiamin diphosphate (R00619, EC 2.7.6.2). Catalysed by thiamine pyrophosphokinase: RE735_11940.
3-Sulfopyruvate => Sulfoacetaldehyde. 3-Sulfopyruvate <=> Sulfoacetaldehyde + CO2 (R05774, EC 4.1.1.79). Catalysed by sulfopyruvate decarboxylase subunit alpha: RE735_10815; sulfopyruvate decarboxylase subunit beta: RE735_10820.
3-Aminopropanal => beta-Alanine. 3-Aminopropanal + NAD+ + H2O <=> beta-Alanine + NADH + H+ (R00904, EC 1.2.1.3). Catalysed by aldehyde dehydrogenase (NAD+): RE735_02070, RE735_10430.
[Lipoyl-carrier protein E2]-N6-octanoyl-L-lysine => Enzyme N6-(dihydrolipoyl)lysine. [Lipoyl-carrier protein E2]-N6-octanoyl-L-lysine + [Fe-S] cluster scaffold protein carrying a [4Fe-4S]2+ cluster + 2 S-Adenosyl-L-methionine + 2 Reduced [2Fe-2S] ferredoxin + 8 H+ <=> Enzyme N6-(dihydrolipoyl)lysine + [Fe-S] cluster scaffold protein + 2 Hydrogen sulfide + 4 Fe2+ + 2 L-Methionine + 2 5'-Deoxyadenosine + 2 Oxidized [2Fe-2S] ferredoxin (R12423, EC 2.8.1.8). Catalysed by lipoyl synthase: lipA.
Fe-coproporphyrin III => Heme. Fe-coproporphyrin III + 2 S-Adenosyl-L-methionine <=> Heme + 2 CO2 + 2 5'-Deoxyadenosine + 2 L-Methionine (R12002, EC 1.3.98.6). Catalysed by AdoMet-dependent heme synthase: RE735_09210.
D-Ribose 5-phosphate + D-Glyceraldehyde 3-phosphate + L-Glutamine => Pyridoxal phosphate. D-Ribose 5-phosphate + D-Glyceraldehyde 3-phosphate + L-Glutamine <=> Pyridoxal phosphate + L-Glutamate + 3 H2O + Orthophosphate (R10089, EC 4.3.3.6). Catalysed by pyridoxal 5'-phosphate synthase pdxS subunit: pdxS (RE735_00470); pyridoxal 5'-phosphate synthase pdxT subunit: pdxT (RE735_00465).
4-Amino-4-deoxychorismate => 4-Aminobenzoate. 4-Amino-4-deoxychorismate <=> 4-Aminobenzoate + Pyruvate (R05553, EC 4.1.3.38). Catalysed by 4-amino-4-deoxychorismate lyase: pabC (RE735_00040).
Phylloquinone => Phylloquinol. Phylloquinone + NADH + H+ <=> Phylloquinol + NAD+ (R03816, EC 1.6.5.2). Catalysed by NAD(P)H dehydrogenase (quinone): RE735_17000; NAD(P)H dehydrogenase (quinone): wrbA (RE735_00670), RE735_14920; NAD(P)H dehydrogenase (quinone): RE735_11065.
Heme => Heme O. Heme + H2O + trans,trans-Farnesyl diphosphate <=> Heme O + Diphosphate (R07411, EC 2.5.1.141). Catalysed by heme o synthase: cyoE (RE735_12440).
Heme O => Heme A. Heme O + H2O + 2 Acceptor <=> Heme A + 2 Reduced acceptor (R07412, EC 1.17.99.9). Catalysed by heme a synthase: RE735_12445.
GTP => 7,8-Dihydroneopterin 3'-triphosphate. GTP + H2O <=> 7,8-Dihydroneopterin 3'-triphosphate + Formate (R00424, EC 3.5.4.16). Catalysed by GTP cyclohydrolase IA: folE.
7,8-Dihydroneopterin 3'-triphosphate => 6-Pyruvoyltetrahydropterin. 7,8-Dihydroneopterin 3'-triphosphate <=> 6-Pyruvoyltetrahydropterin + Triphosphate (R04286, EC 4.2.3.12). Catalysed by 6-pyruvoyltetrahydropterin/6-carboxytetrahydropterin synthase: RE735_00440, queD (RE735_13050).
4-Methyl-5-(2-phosphooxyethyl)thiazole + 4-Amino-5-hydroxymethyl-2-methylpyrimidine diphosphate => Thiamin monophosphate. 4-Amino-5-hydroxymethyl-2-methylpyrimidine diphosphate + 4-Methyl-5-(2-phosphooxyethyl)thiazole <=> Diphosphate + Thiamin monophosphate (R03223, EC 2.5.1.3). Catalysed by thiamine-phosphate pyrophosphorylase: thiE.
Menaquinone => Menaquinol. Menaquinone + H+ + NADH <=> Menaquinol + NAD+ (R02964, EC 1.6.5.2). Catalysed by NAD(P)H dehydrogenase (quinone): RE735_17000; NAD(P)H dehydrogenase (quinone): wrbA, RE735_14920; NAD(P)H dehydrogenase (quinone): RE735_11065.
NAD+ => NADP+. ATP + NAD+ <=> ADP + NADP+ (R00104, EC 2.7.1.23). Catalysed by NAD+ kinase: RE735_06455, RE735_13795.
Dihydrofolate <=> Folate. Dihydrofolate + NAD+ <=> Folate + NADH + H+ (R02235, EC 1.5.1.3). Catalysed by dihydrofolate reductase: RE735_10135.
Folate => Tetrahydrofolate. Tetrahydrofolate + 2 NAD+ <=> Folate + 2 NADH + 2 H+ (R00937, EC 1.5.1.3). Catalysed by dihydrofolate reductase: RE735_10135.
Tetrahydrofolate <=> THF-L-glutamate. ATP + Tetrahydrofolate + L-Glutamate <=> ADP + Orthophosphate + THF-L-glutamate (R00942, EC 6.3.2.17). Catalysed by dihydrofolate synthase / folylpolyglutamate synthase: RE735_07250.
Folate => Tetrahydrofolate. Tetrahydrofolate + 2 NADP+ <=> Folate + 2 NADPH + 2 H+ (R00940, EC 1.5.1.3). Catalysed by dihydrofolate reductase: RE735_10135.
Dihydrofolate <=> Folate. Dihydrofolate + NADP+ <=> Folate + NADPH + H+ (R02236, EC 1.5.1.3). Catalysed by dihydrofolate reductase: RE735_10135.
Thiamine => 5-(2-Hydroxyethyl)-4-methylthiazole + 4-Amino-5-hydroxymethyl-2-methylpyrimidine. Thiamine + H2O <=> 4-Amino-5-hydroxymethyl-2-methylpyrimidine + 5-(2-Hydroxyethyl)-4-methylthiazole + H+ (R02133, EC 3.5.99.2). Catalysed by thiaminase (transcriptional activator TenA): tenA (RE735_01475), tenA (RE735_13775).
4-Amino-5-hydroxymethyl-2-methylpyrimidine => 4-Amino-2-methyl-5-(phosphooxymethyl)pyrimidine. ATP + 4-Amino-5-hydroxymethyl-2-methylpyrimidine <=> ADP + 4-Amino-2-methyl-5-(phosphooxymethyl)pyrimidine (R03471, EC 2.7.1.49). Catalysed by hydroxymethylpyrimidine/phosphomethylpyrimidine kinase: thiD.
Enzyme N6-(dihydrolipoyl)lysine <=> Enzyme N6-(lipoyl)lysine. Enzyme N6-(dihydrolipoyl)lysine + NAD+ <=> Enzyme N6-(lipoyl)lysine + NADH + H+ (R07618, EC 1.8.1.4). Catalysed by dihydrolipoyl dehydrogenase: lpdA (RE735_08975), lpdA (RE735_12555), lpdA (RE735_13475).
Pyridoxal <=> Pyridoxal phosphate. ATP + Pyridoxal <=> ADP + Pyridoxal phosphate (R00174, EC 2.7.1.35). Catalysed by pyridoxine kinase: RE735_02050.
L-Methionine => S-Adenosyl-L-methionine. Orthophosphate + Diphosphate + S-Adenosyl-L-methionine <=> ATP + L-Methionine + H2O (R00177, EC 2.5.1.6). Catalysed by S-adenosylmethionine synthetase: metK (RE735_05960).
Nicotinate => Nicotinate D-ribonucleotide. Nicotinate D-ribonucleotide + Diphosphate + ADP + Orthophosphate <=> Nicotinate + 5-Phospho-alpha-D-ribose 1-diphosphate + ATP + H2O + H+ (R01724, EC 6.3.4.21). Catalysed by nicotinate phosphoribosyltransferase: RE735_04665.
Cob(I)alamin => Cobamide coenzyme. ATP + Cob(I)alamin <=> Triphosphate + Cobamide coenzyme (R01492, EC 2.5.1.17). Catalysed by cob(I)alamin adenosyltransferase: RE735_04110.
Pyridoxine <=> Pyridoxine phosphate. ATP + Pyridoxine <=> ADP + Pyridoxine phosphate (R01909, EC 2.7.1.35). Catalysed by pyridoxine kinase: RE735_02050.
L-Cysteine => [Enzyme]-S-sulfanylcysteine. [Enzyme]-cysteine + L-Cysteine <=> [Enzyme]-S-sulfanylcysteine + L-Alanine (R07460, EC 2.8.1.7). Catalysed by cysteine desulfurase: RE735_06360, RE735_07350, RE735_07525.
Octanoic acid => [Lipoyl-carrier protein E2]-N6-octanoyl-L-lysine. ATP + Octanoic acid + Lipoyl-carrier protein E2 <=> [Lipoyl-carrier protein E2]-N6-octanoyl-L-lysine + AMP + Diphosphate (R12429, EC 6.3.1.20). Catalysed by lipoate---protein ligase: RE735_14400.
7,8-Dihydrobiopterin => Tetrahydrobiopterin. Tetrahydrobiopterin + NADP+ <=> 7,8-Dihydrobiopterin + NADPH + H+ (R11765, EC 1.5.1.3). Catalysed by dihydrofolate reductase: RE735_10135.
THF-polyglutamate <=> THF-polyglutamate. ATP + THF-polyglutamate(n) + L-Glutamate <=> ADP + Orthophosphate + THF-polyglutamate(n+1) (R04241, EC 6.3.2.17). Catalysed by dihydrofolate synthase / folylpolyglutamate synthase: RE735_07250.

[Modules complete in this genome]
Riboflavin biosynthesis, plants and bacteria, GTP => riboflavin/FMN/FAD (M00125)
Tetrahydrofolate biosynthesis, GTP => THF (M00126)
Adenine ribonucleotide biosynthesis, IMP => ADP,ATP (M00049)
Pyrimidine ribonucleotide biosynthesis, UMP => UDP/UTP,CDP/CTP (M00052)
C1-unit interconversion, prokaryotes (M00140)
NAD biosynthesis, aspartate => quinolinate => NAD (M00115)
Menaquinone biosynthesis, chorismate (+ polyprenyl-PP) => menaquinol (M00116)
Pantothenate biosynthesis, valine/L-aspartate => pantothenate (M00119)
Coenzyme A biosynthesis, pantothenate => CoA (M00120)
Siroheme biosynthesis, glutamyl-tRNA => siroheme (M00846)
Lipoic acid biosynthesis, animals and bacteria, octanoyl-ACP => dihydrolipoyl-H => dihydrolipoyl-E2 (M00883)
Molybdenum cofactor biosynthesis, GTP => molybdenum cofactor (M00880)
Heme biosynthesis, bacteria, glutamyl-tRNA => coproporphyrin III => heme (M00926)
Pyridoxal phosphate biosynthesis, R5P + glyceraldehyde-3P + glutamine => pyridoxal-P (M00916)
